553199.9 (emmamglass/PATHGENN): Glutathione metabolism
Organism: Cutibacterium acnes SK137
8 reactions and 7 genes.
The model file names no subsystems; reactions are grouped by the subsystem or pathway that their identifiers have in BiGG, VMH, KEGG or MetaCyc, so a group may be only a fragment of its pathway.
Gene identifiers with a prefix, such as hpaz:K756_11830, appear to be sequence matches in KEGG and can belong to other species.

- R-S-Glutathione + H2O <-> R-S-Cysteinylglycine + L-Glutamate in the cytosol. (5-Glutamyl)-peptide:amino-acid 5-glutamyltransferase (EC 2.3.2.2), encoded by hpaz:K756_11830.
- H2O + GSH <-> L-Glutamate + Cys-Gly in the cytosol. Glutathione Gamma-Glutamylaminopeptidase (EC 2.3.2.2, 3.4.19.13), encoded by hpaz:K756_11830.
- Cys-Gly + H2O <-> Glycine + L-Cysteine in the cytosol. L-cysteinylglycine dipeptidase (EC 3.4.11.1, 3.4.11.2, 3.4.11.23), encoded by pak:HMPREF0675_4665 or pav:TIA2EST22_03510 or pak:HMPREF0675_5043.
- R-S-Cysteinylglycine + H2O <-> R-S-Alanine + Glycine in the cytosol. Cytosol Aminopeptidase (EC 3.4.11.1, 3.4.11.2, 3.4.11.23), encoded by pak:HMPREF0675_4665 or pav:TIA2EST22_03510 or pak:HMPREF0675_5043.
- L-Amino acid + GSH <-> (5-L-Glutamyl)-L-amino acid + Cys-Gly in the cytosol. Glutathione:L-Amino-Acid 5-Glutamyltransferase (EC 2.3.2.2), encoded by hpaz:K756_11830.
- Oxidized glutathione + NADPH + H+ <-> NADP + 2 GSH in the cytosol. Glutathione Reductase (Nadph) (EC 1.6.4.2, 1.8.1.7), encoded by llm:llmg_2331.
- NADP + Isocitrate -> NADPH + CO2 + 2-Oxoglutarate in the cytosol. Isocitrate Dehydrogenase (Nadp+) (EC 1.1.1.42), encoded by pak:HMPREF0675_4792.
- Cadaverine + S-Adenosylmethioninamine <-> Aminopropylcadaverine + H+ + 5-Methylthioadenosine in the cytosol. S-adenosylmethioninamine:cadaverine 3-aminopropyltransferase (EC 2.5.1.16), encoded by pig:EGT29_20385.